One subsystem of Model Exported from COBRA Toolbox (emilpaulitz/PCM), a genome-scale metabolic model of an organism or community that the file does not name: 39 reactions and 17 genes.

1. N6-(1,2-dicarboxyethyl)AMP AMP-lyase (fumarate-forming), EC 4.3.2.2
   adenylo-succinate + 1.83548 prot_G00000 => Adenosine 5-monophosphate + Fumarate  (chloroplast)
   Genes: ATShahdara_1G41430
   Rhea 16853, 16854; KEGG R01083; MetaNetX MNXR190613

2. 2-(Nomega-L-arginino)succinate arginine-lyase (fumarate-forming) (reversible), EC 4.3.2.1
   L-Arginine + 2 H+, proton + Fumarate + 0.00456598 prot_G01478 => N-(L-Arginino)succinate  (chloroplast)
   Genes: ATShahdara_5G19190
   Rhea 24020, 24021; KEGG R01086; MetaNetX MNXR138059

3. 2-(Nomega-L-arginino)succinate arginine-lyase (fumarate-forming), EC 4.3.2.1
   N-(L-Arginino)succinate + 0.00456598 prot_G01478 => L-Arginine + 2 H+, proton + Fumarate  (chloroplast)
   Genes: ATShahdara_5G19190
   Rhea 24020, 24021; KEGG R01086; MetaNetX MNXR138059

4. L-glutamate:NAD+ oxidoreductase (transaminating), EC 1.4.1.14
   NADH + alpha-Ketoglutarate, 2-Oxoglutarate + Glutamine + H+, proton + 0.80169 prot_G01382 => 2 Glutamate + NAD+  (chloroplast)
   Genes: ATShahdara_5G52290
   Rhea 13753, 13754; KEGG R00093; MetaNetX MNXR100289

5. L-glutamate:NAD+ oxidoreductase (deaminating), EC 1.4.1.14, 1.4.1.2, 1.4.1.3
   H2O, water + Glutamate + NAD+ + 0.414779 prot_Q9LV03 => NADH + alpha-Ketoglutarate, 2-Oxoglutarate + H+, proton + Ammonia  (chloroplast)
   Genes: At5g53460
   Rhea 15133, 15134; KEGG R00243; MetaNetX MNXR144972
   Note: Imported from aragem model, gpr from Uniprot

6. L-glutamate:NADP+ oxidoreductase (transaminating), EC 1.4.1.13
   NADPH + alpha-Ketoglutarate, 2-Oxoglutarate + Glutamine + H+, proton + 1.33934 prot_G01382 => NADP+ + 2 Glutamate  (chloroplast)
   Genes: ATShahdara_5G52290
   Rhea 15501, 15502; KEGG R00114; MetaNetX MNXR100291

7. L-glutamate:NADP+ oxidoreductase (deaminating), EC 1.4.1.13, 1.4.1.3, 1.4.1.4
   H2O, water + NADP+ + Glutamate + 0.447731 prot_standard => NADPH + alpha-Ketoglutarate, 2-Oxoglutarate + H+, proton + Ammonia  (chloroplast)
   Rhea 11612, 11613; KEGG R00248; MetaNetX MNXR100086
   Note: Imported from aragem model, gpr from Uniprot

8. L-glutamate:NAD+ oxidoreductase (deaminating) (reversible), EC 1.4.1.14, 1.4.1.2, 1.4.1.3
   NADH + alpha-Ketoglutarate, 2-Oxoglutarate + H+, proton + Ammonia + 0.168154 prot_Q9LV03 => H2O, water + Glutamate + NAD+  (chloroplast)
   Genes: At5g53460
   Rhea 15133, 15134; KEGG R00243; MetaNetX MNXR144972
   Note: Imported from aragem model, gpr from Uniprot

9. carbon-dioxide:ammonia ligase (ADP-forming,carbamate-phosphorylating), EC 6.3.4.16
   H2O, water + 2 Adenosine 5-triphosphate + CO2, carbon dioxide + Ammonia + 6.30003 prot_Q42601 => 2 Adenosine 5-diphosphate + Orthophosphate + 3 H+, proton + Carbamoyl phosphate  (chloroplast)
   Genes: At1g29900
   KEGG R00149; MetaNetX MNXR96884
   Note: Imported from aragem model, gpr from Uniprot

10. L-glutamate:NADP+ oxidoreductase (deaminating) (reversible), EC 1.4.1.13, 1.4.1.3, 1.4.1.4
   NADPH + alpha-Ketoglutarate, 2-Oxoglutarate + H+, proton + Ammonia + 0.447731 prot_standard => H2O, water + NADP+ + Glutamate  (chloroplast)
   Rhea 11612, 11613; KEGG R00248; MetaNetX MNXR100086
   Note: Imported from aragem model, gpr from Uniprot

11. L-glutamine amidohydrolase, EC 1.4.7.1, 2.6.1.85, 6.3.4.2, 6.3.5.5
   H2O, water + Glutamine + 2.9523 prot_G00590 => Glutamate + Ammonia  (chloroplast)
   Genes: ATShahdara_2G27450
   Rhea 15889, 15890; KEGG R00256; MetaNetX MNXR100030

12. L-glutamate 1-carboxy-lyase (4-aminobutanoate-forming), EC 4.1.1.15
   Glutamate + H+, proton + 0.447731 prot_standard => 4-Aminobutanoate + CO2, carbon dioxide  (chloroplast)
   Rhea 17785, 17786; KEGG R00261; MetaNetX MNXR95942
   Note: Evidence and GPR from Uniprot or BRENDA

13. 4-aminobutanoate:2-oxoglutarate aminotransferase, EC 2.6.1.19
   alpha-Ketoglutarate, 2-Oxoglutarate + H+, proton + 4-Aminobutanoate + 0.447731 prot_standard => Glutamate + Succinate semialdehyde  (chloroplast)
   Rhea 23352, 23353; KEGG R01648; MetaNetX MNXR95186
   Note: Evidence and GPR from Uniprot or BRENDA

14. L-Aspartate:2-oxoglutarate aminotransferase (reversible), EC 2.6.1.1
   Glutamate + Oxaloacetate + 0.0205236 prot_G00607 => alpha-Ketoglutarate, 2-Oxoglutarate + Aspartate  (chloroplast)
   Genes: ATShahdara_2G21450
   Rhea 21824, 21825; KEGG R00355; MetaNetX MNXR192556

15. L-Aspartate:2-oxoglutarate aminotransferase, EC 2.6.1.1
   alpha-Ketoglutarate, 2-Oxoglutarate + Aspartate + 0.0205236 prot_G00607 => Glutamate + Oxaloacetate  (chloroplast)
   Genes: ATShahdara_2G21450
   Rhea 21824, 21825; KEGG R00355; MetaNetX MNXR192556

16. L-Aspartate:2-oxoglutarate aminotransferase (reversible), EC 2.6.1.1
   Glutamate + Oxaloacetate + 0.0206248 prot_G01098 => alpha-Ketoglutarate, 2-Oxoglutarate + Aspartate  (chloroplast)
   Genes: ATShahdara_4G38910
   Rhea 21824, 21825; KEGG R00355; MetaNetX MNXR192556

17. L-Aspartate:2-oxoglutarate aminotransferase, EC 2.6.1.1
   alpha-Ketoglutarate, 2-Oxoglutarate + Aspartate + 0.0206248 prot_G01098 => Glutamate + Oxaloacetate  (chloroplast)
   Genes: ATShahdara_4G38910
   Rhea 21824, 21825; KEGG R00355; MetaNetX MNXR192556

18. 5-phosphoribosylamine:diphosphate phospho-alpha-D-ribosyltransferase (glutamate-amidating), EC 2.4.2.14
   Diphosphate, Pyrophosphate + Glutamate + 5-phospho-beta-D-ribosylaminium + 0.00689183 prot_G00437 => H2O, water + Glutamine + 5-Phosphoribosyl 1-pyrophosphate  (chloroplast)
   Genes: ATShahdara_2G16260
   Rhea 14905, 14906; KEGG R01072; MetaNetX MNXR188137

19. L-glutamine amidohydrolase, EC 1.4.7.1, 2.6.1.85, 6.3.4.2, 6.3.5.5
   H2O, water + Glutamine + 5.08203 prot_G00614 => Glutamate + Ammonia  (chloroplast)
   Genes: ATShahdara_2G39290
   Rhea 15889, 15890; KEGG R00256; MetaNetX MNXR100030

20. 5-phosphoribosylamine:diphosphate phospho-alpha-D-ribosyltransferase (glutamate-amidating), EC 2.4.2.14
   Diphosphate, Pyrophosphate + Glutamate + 5-phospho-beta-D-ribosylaminium + 0.00679928 prot_G01050 => H2O, water + Glutamine + 5-Phosphoribosyl 1-pyrophosphate  (chloroplast)
   Genes: ATShahdara_4G41800
   Rhea 14905, 14906; KEGG R01072; MetaNetX MNXR188137

21. L-glutamine amidohydrolase, EC 1.4.7.1, 2.6.1.85, 6.3.4.2, 6.3.5.5
   H2O, water + Glutamine + 5.05549 prot_G01291 => Glutamate + Ammonia  (chloroplast)
   Genes: ATShahdara_5G12990
   Rhea 15889, 15890; KEGG R00256; MetaNetX MNXR100030

22. 5-phosphoribosylamine:diphosphate phospho-alpha-D-ribosyltransferase (glutamate-amidating), EC 2.4.2.14
   Diphosphate, Pyrophosphate + Glutamate + 5-phospho-beta-D-ribosylaminium + 0.00647396 prot_G00983 => H2O, water + Glutamine + 5-Phosphoribosyl 1-pyrophosphate  (chloroplast)
   Genes: ATShahdara_4G45800
   Rhea 14905, 14906; KEGG R01072; MetaNetX MNXR188137

23. L-glutamine amidohydrolase, EC 1.4.7.1, 2.6.1.85, 6.3.4.2, 6.3.5.5
   H2O, water + Glutamine + 6.92819 prot_G01382 => Glutamate + Ammonia  (chloroplast)
   Genes: ATShahdara_5G52290
   Rhea 15889, 15890; KEGG R00256; MetaNetX MNXR100030

24. 4-aminobutanoate:2-oxoglutarate aminotransferase (reversible), EC 2.6.1.19
   Glutamate + Succinate semialdehyde + 0.447731 prot_standard => alpha-Ketoglutarate, 2-Oxoglutarate + H+, proton + 4-Aminobutanoate  (chloroplast)
   Rhea 23352, 23353; KEGG R01648; MetaNetX MNXR95186
   Note: Evidence and GPR from Uniprot or BRENDA

25. 2-oxoglutaramate amidohydrolase, EC 3.5.1.111, 3.5.1.3
   H2O, water + 2-Oxoglutaramate + 0.0577463 prot_Q8RUF8 => alpha-Ketoglutarate, 2-Oxoglutarate + H+, proton + Ammonia  (chloroplast)
   Genes: At5g12040
   Rhea 32963, 32964; KEGG R00269; MetaNetX MNXR105306
   Note: Imported from aragem model, gpr from Uniprot

26. 2-oxosuccinamate amidohydrolase, EC 3.5.1.3
   H2O, water + 2-Oxosuccinamate + 9.74155 prot_Q8RUF8 => Oxaloacetate + H+, proton + Ammonia  (chloroplast)
   Genes: At5g12040
   Rhea 59412, 59413; KEGG R00348; MetaNetX MNXR106485
   Note: Imported from aragem model, gpr from Uniprot

27. Asp aminotransferase, EC 2.6.1.12
   Oxaloacetate + L-Alanine + 0.0917267 prot_G00607 => Pyruvate + Aspartate  (chloroplast)
   Genes: ATShahdara_2G21450
   Rhea 77347, 77348; KEGG R00400; MetaNetX MNXR96100

28. Asp aminotransferase (reversible), EC 2.6.1.12
   Pyruvate + Aspartate + 0.16866 prot_G00607 => Oxaloacetate + L-Alanine  (chloroplast)
   Genes: ATShahdara_2G21450
   Rhea 77347, 77348; KEGG R00400; MetaNetX MNXR96100

29. Asp aminotransferase, EC 2.6.1.12
   Oxaloacetate + L-Alanine + 0.00607673 prot_G01098 => Pyruvate + Aspartate  (chloroplast)
   Genes: ATShahdara_4G38910
   Rhea 77347, 77348; KEGG R00400; MetaNetX MNXR96100

30. Asp aminotransferase (reversible), EC 2.6.1.12
   Pyruvate + Aspartate + 0.0139394 prot_G01098 => Oxaloacetate + L-Alanine  (chloroplast)
   Genes: ATShahdara_4G38910
   Rhea 77347, 77348; KEGG R00400; MetaNetX MNXR96100

31. L-Aspartic acid:oxygen oxidoreductase (deaminating), EC 1.4.3.16
   H2O, water + O2, oxygen + Aspartate + 1.56284 prot_G01231 => Hydrogen peroxide + Oxaloacetate + Ammonia  (chloroplast)
   Genes: ATShahdara_5G22570
   Rhea 19025, 19026; KEGG R00357; MetaNetX MNXR154806

32. L-aspartate:L-glutamine amido-ligase (AMP-forming), EC 6.3.5.4
   H2O, water + Adenosine 5-triphosphate + Aspartate + Glutamine + 0.447731 prot_standard => Adenosine 5-monophosphate + Diphosphate, Pyrophosphate + Glutamate + H+, proton + L-Asparagine  (chloroplast)
   Rhea 12228, 12229; KEGG R00578; MetaNetX MNXR153021

33. L-asparagine amidohydrolase, EC 3.5.1.1, 3.5.1.38, 3.5.5.4
   H2O, water + L-Asparagine + 0.447731 prot_standard => Aspartate + Ammonia  (chloroplast)
   Rhea 21016, 21017; KEGG R00485; MetaNetX MNXR192440
   Note: Evidence and GPR from Uniprot or BRENDA

34. L-Citrulline:L-aspartate ligase (AMP-forming), EC 6.3.4.5
   Adenosine 5-triphosphate + Aspartate + L-Citrulline + 0.723137 prot_G01112 => Adenosine 5-monophosphate + Diphosphate, Pyrophosphate + N-(L-Arginino)succinate  (chloroplast)
   Genes: ATShahdara_4G31750
   Rhea 10932, 10933; KEGG R01954; MetaNetX MNXR138060

35. succinate-semialdehyde:NAD+ oxidoreductase, EC 1.2.1.16, 1.2.1.24
   H2O, water + Succinate semialdehyde + NAD+ + 0.447731 prot_standard => NADH + Succinate + H+, proton  (chloroplast)
   Rhea 13217, 13218; KEGG R00713; MetaNetX MNXR104540
   Note: Evidence and GPR from Uniprot or BRENDA

36. 5-phosphoribosylamine:diphosphate phospho-alpha-D-ribosyltransferase (glutamate-amidating) (reversible), EC 2.4.2.14
   H2O, water + Glutamine + 5-Phosphoribosyl 1-pyrophosphate + 0.00689183 prot_G00437 => Diphosphate, Pyrophosphate + Glutamate + 5-phospho-beta-D-ribosylaminium  (chloroplast)
   Genes: ATShahdara_2G16260
   Rhea 14905, 14906; KEGG R01072; MetaNetX MNXR188137

37. 5-phosphoribosylamine:diphosphate phospho-alpha-D-ribosyltransferase (glutamate-amidating) (reversible), EC 2.4.2.14
   H2O, water + Glutamine + 5-Phosphoribosyl 1-pyrophosphate + 0.00679928 prot_G01050 => Diphosphate, Pyrophosphate + Glutamate + 5-phospho-beta-D-ribosylaminium  (chloroplast)
   Genes: ATShahdara_4G41800
   Rhea 14905, 14906; KEGG R01072; MetaNetX MNXR188137

38. 5-phosphoribosylamine:diphosphate phospho-alpha-D-ribosyltransferase (glutamate-amidating) (reversible), EC 2.4.2.14
   H2O, water + Glutamine + 5-Phosphoribosyl 1-pyrophosphate + 0.00647396 prot_G00983 => Diphosphate, Pyrophosphate + Glutamate + 5-phospho-beta-D-ribosylaminium  (chloroplast)
   Genes: ATShahdara_4G45800
   Rhea 14905, 14906; KEGG R01072; MetaNetX MNXR188137

39. N6-(1,2-dicarboxyethyl)AMP AMP-lyase (fumarate-forming), EC 4.3.2.2
   adenylo-succinate + 1.85419 prot_G01120 => Adenosine 5-monophosphate + Fumarate  (chloroplast)
   Genes: ATShahdara_4G25640
   Rhea 16853, 16854; KEGG R01083; MetaNetX MNXR190613

Genes: ATShahdara_5G52290, At1g29900, At5g53460, ATShahdara_2G27450, ATShahdara_2G39290, ATShahdara_5G12990, At5g12040, ATShahdara_2G21450, ATShahdara_4G38910, ATShahdara_5G22570, ATShahdara_2G16260, ATShahdara_4G41800, ATShahdara_4G45800, ATShahdara_1G41430, ATShahdara_4G25640, ATShahdara_5G19190, ATShahdara_4G31750

Subsystem: Alanine, aspartate and glutamate metabolism